Arginine and proline metabolism in Acinetobacter baumannii NIPH 290
Subsystem of AGORA2 Acinetobacter baumannii NIPH 290, a genome-scale metabolic model of Acinetobacter baumannii NIPH 290, version 2.01. It holds 22 reactions and 28 genes.

reaction | equation | compartment | EC | gene rule | PMID
5DOAN: 5-deoxyadenosine nuclosidase | 5-Deoxyadenosine + H2O => 5-deoxyribose + Adenine | cytosol | - | - | -
ACGK: acetylglutamate kinase | N-acetyl-L-glutamate(2-) + ATP => N-acetyl-L-gamma-glutamyl phosphate(3-) + ADP | cytosol | 2.7.2.8 | 1217631.3.3055_19_1.peg | -
ACOTA: acetylornithine transaminase | N(2)-acetyl-L-ornithine + 2-Oxoglutarate <=> 2-acetamido-5-oxopentanoate + L-glutamate | cytosol | 2.6.1.11 | 1217631.3.1756_7.peg | -
GLU5K: glutamate 5-kinase | ATP + L-glutamate => ADP + L-Glutamate 5-phosphate | cytosol | 2.7.2.11 | 1217631.3.1022.peg | -
G5SDr: Glutamate-5-semialdehyde dehydrogenase, reversible | L-Glutamate 5-phosphate + H+ + NADPH <=> L-Glutamate 5-semialdehyde + NADP+ + phosphate | cytosol | 1.2.1.41 | 1217631.3.3227.peg | -
ADMDC: Adenosylmethionine Decarboxylase | S-Adenosyl-L-methionine + H+ => S-Adenosylmethioninamine + CO2 | cytosol | 4.1.1.50 | - | -
ARGDA: Arginine deiminase | L-arginine + H2O => L-citrulline + Ammonium | cytosol | 3.5.3.6 | - | -
AST: Arginine succinyltransferase | L-arginine + Succinyl-CoA => CoA + H+ + N2-Succinyl-L-arginine | cytosol | 2.3.1.109 | F914_RS06955 or F914_RS17825 | -
SADH: Succinylarginine dihydrolase | 2 H2O + 2 H+ + N2-Succinyl-L-arginine => CO2 + 2 Ammonium + N2-Succinyl-L-ornithine | cytosol | 2.6.1.69 | F914_RS06965 | -
SOTA: Succinylornithine transaminase | 2-Oxoglutarate + N2-Succinyl-L-ornithine => L-glutamate + N2-Succinyl-L-glutamate 5-semialdehyde | cytosol | 2.6.1.81 | F914_RS06950 or F914_RS17830 | -
SGSAD: Succinylglutamic semialdehyde dehydrogenase | H2O + NAD+ + N2-Succinyl-L-glutamate 5-semialdehyde => 2 H+ + NADH + N2-Succinyl-L-glutamate | cytosol | 1.2.1.71 | F914_RS06960 | -
SGDS: Succinylglutamate desuccinylase | H2O + N2-Succinyl-L-glutamate => L-glutamate + Succinate | cytosol | 3.5.1.96 | F914_RS06970 | -
CBMKr: Carbamate kinase | ATP + CO2 + Ammonium <=> ADP + Carbamoyl phosphate + 2 H+ | cytosol | 2.7.2.2 | - | -
EHGLAT: L-Erythro-4-Hydroxyglutamate:2-Oxoglutarate Aminotransferase | 2-Oxoglutarate + erythro-4-hydroxy-L-glutamate(1-) => 4-hydroxy-2-oxoglutarate(2-) + L-glutamate | cytosol | 2.6.1.1 | F914_RS16535 or F914_RS16295 or F914_RS22665 or F914_RS10295 or F914_RS05460 | -
DDPGA: 2-dehydro-3-deoxy-phosphogluconate aldolase | 4-hydroxy-2-oxoglutarate(2-) <=> glyoxylate + Pyruvate | cytosol | 4.1.2.14 | F914_RS21090 and F914_RS21090 | -
MTAN: methylthioadenosine nucleosidase | 5-Methylthioadenosine + H2O => 5-Methylthio-D-ribose + Adenine | cytosol | 3.2.2.16 | F914_RS23525 and F914_RS23525 | -
ORNTA: ornithine transaminase | 2-Oxoglutarate + Ornithine => L-Glutamate 5-semialdehyde + L-glutamate | cytosol | 2.6.1.13 | - | -
P5CRyr: L-ProlineNADP+ 5-oxidoreductase | NADP+ + L-proline <=> 1-Pyrroline-5-carboxylate + 2 H+ + NADPH | cytosol | 1.5.1.2 | F914_RS20490 or F914_RS17275 | -
PRO1x: L-ProlineNAD+ 5-Oxidoreductase | NAD+ + L-proline => 1-Pyrroline-5-carboxylate + 2 H+ + NADH | cytosol | 1.5.1.2, 1.5.99.8 | F914_RS20490 or F914_RS17275 | -
PROD2: Proline Dehydrogenase | FAD + L-proline => 1-Pyrroline-5-carboxylate + FADH2 + H+ | cytosol | 1.5.-.-, 1.5.99.8 | F914_RS15935 | -
PROD3: Proline dehydrogenase (trans-4-Hydroxy-L-proline) | trans-4-hydroxy-L-proline + FAD <=> L-1-Pyrroline-3-hydroxy-5-carboxylate + FADH2 + H+ | cytosol | 1.5.99.8 | F914_RS15935 | -
UREA: urease | H2O + 2 H+ + Urea => CO2 + 2 Ammonium | cytosol | 3.5.1.5 | (F914_RS18250 and F914_RS18255 and F914_RS18245) or (F914_RS18240 and F914_RS18230 and F914_RS18235 and F914_RS18260) | -